Transport, extracellular in Streptococcus agalactiae BSU167 (part 2 of 3)
Subsystem of AGORA2 Streptococcus agalactiae BSU167, a genome-scale metabolic model of Streptococcus agalactiae BSU167, version 2.01. It holds 463 reactions and 112 genes.

reaction | equation | compartment | EC | gene rule | PMID
beta-glucuronidase reaction product export cerivastatin-M23 | cerivastatin-M23 [cytosol] → cerivastatin-M23 [extracellular space] | several | - | - | -
Crotono-betaine ABC transport | ATP [cytosol] + crotonobetaine [extracellular space] + H2O [cytosol] → ADP [cytosol] + crotonobetaine [cytosol] + H+ [cytosol] + phosphate [cytosol] | several | - | SAG0110_RS121200 and SAG0110_RS121195 and SAG0110_RS121200 | -
Glucuronate transport in via proton symport cerivastatin-M1-glucuronide | cerivastatin-M1-glucuronide [extracellular space] + H+ [extracellular space] → cerivastatin-M1-glucuronide [cytosol] + H+ [cytosol] | several | - | - | -
Glucuronate transport in via proton symport cerivastatin-M23-glucuronide | cerivastatin-M23-glucuronide [extracellular space] + H+ [extracellular space] → cerivastatin-M23-glucuronide [cytosol] + H+ [cytosol] | several | - | - | -
L-cysteine transport via ABC system | ATP [cytosol] + L-cysteine [extracellular space] + H2O [cytosol] → ADP [cytosol] + L-cysteine [cytosol] + H+ [cytosol] + phosphate [cytosol] | several | 3.6.3.21 | SAG0110_RS117370 or SAG0110_RS117525 or SAG0110_RS113500 | -
Glucuronate transport in via proton symport Deaminated Amiodarone Glucuronide (M14) | Deaminated Amiodarone Glucuronide (M14) [extracellular space] + H+ [extracellular space] → Deaminated Amiodarone Glucuronide (M14) [cytosol] + H+ [cytosol] | several | - | - | -
beta-glucuronidase reaction product export Deaminated Amiodarone (M5) | Deaminated Amiodarone (M5) [cytosol] → Deaminated Amiodarone (M5) [extracellular space] | several | - | - | -
diacetyl transport out via proton antiport | Diacetyl [cytosol] + H+ [extracellular space] → Diacetyl [extracellular space] + H+ [cytosol] | several | - | - | -
M-diaminopimelic acid ABC transport | meso-2,6-Diaminoheptanedioate [extracellular space] + ATP [cytosol] + H2O [cytosol] → meso-2,6-Diaminoheptanedioate [cytosol] + ADP [cytosol] + H+ [cytosol] + phosphate [cytosol] | several | - | - | -
Glucuronate transport in via proton symport Diclofenac Acyl Glucuronide | Diclofenac Acyl Glucuronide [extracellular space] + H+ [extracellular space] → Diclofenac Acyl Glucuronide [cytosol] + H+ [cytosol] | several | - | - | -
beta-glucuronidase reaction product export Diclofenac | Diclofenac [cytosol] → Diclofenac [extracellular space] | several | - | - | -
Glucuronate transport in via proton symport Di-N-Desethylamiodarone Glucuronide Conjugate (DDEA_Glc) | Di-N-Desethylamiodarone Glucuronide Conjugate (DDEA_Glc) [extracellular space] + H+ [extracellular space] → Di-N-Desethylamiodarone Glucuronide Conjugate (DDEA_Glc) [cytosol] + H+ [cytosol] | several | - | - | -
beta-glucuronidase reaction product export Di-N-Desethylamiodarone (DDEA) | Di-N-Desethylamiodarone (DDEA) [cytosol] → Di-N-Desethylamiodarone (DDEA) [extracellular space] | several | - | - | -
Glucuronate transport in via proton symport Desmethylastemozole Glucuronide | Desmethylastemozole Glucuronide [extracellular space] + H+ [extracellular space] → Desmethylastemozole Glucuronide [cytosol] + H+ [cytosol] | several | - | - | -
beta-glucuronidase reaction product export Desmethylastemizole | Desmethylastemizole [cytosol] → Desmethylastemizole [extracellular space] | several | - | - | -
Gemcitabine (2,2-difluorodeoxycytidine) Purine nucleoside ABC transporter | ATP [cytosol] + Gemcitabine [extracellular space] + H2O [cytosol] → ADP [cytosol] + Gemcitabine [cytosol] + H+ [cytosol] + phosphate [cytosol] | several | - | 1154834.3.962_23.peg or 1154834.3.968_22.peg or 1154834.3.969_23.peg or 1154834.3.970_24.peg or 1154834.3.971_25.peg | -
2,2-Difluorodeoxyuridine export | 2,2-Difluorodeoxyuridine [cytosol] → 2,2-Difluorodeoxyuridine [extracellular space] | several | - | 1154834.3.962_23.peg or 1154834.3.968_22.peg or 1154834.3.969_23.peg or 1154834.3.970_24.peg or 1154834.3.971_25.peg | -
Glucuronate transport in via proton symport Digoxin 16-Glucuronide | Digoxin 16-Glucuronide [extracellular space] + H+ [extracellular space] → Digoxin 16-Glucuronide [cytosol] + H+ [cytosol] | several | - | - | -
beta-glucuronidase reaction product export Digoxin | Digoxin [cytosol] → Digoxin [extracellular space] | several | - | - | -
Glucuronate transport in via proton symport Deleobuvir Glucuronide | Deleobuvir Glucuronide [extracellular space] + H+ [extracellular space] → Deleobuvir Glucuronide [cytosol] + H+ [cytosol] | several | - | - | -
beta-glucuronidase reaction product export Deleobuvir | Deleobuvir [cytosol] → Deleobuvir [extracellular space] | several | - | - | -
beta-glucuronidase reaction product export 5-O-Desmethyl Donepezil | 5-O-Desmethyl Donepezil [cytosol] → 5-O-Desmethyl Donepezil [extracellular space] | several | - | - | -
beta-glucuronidase reaction product export 6-O-Desmethyldonepezil | 6-O-Desmethyldonepezil [cytosol] → 6-O-Desmethyldonepezil [extracellular space] | several | - | - | -
Glucuronate transport in via proton symport Donepezil Metabolite M11 | Donepezil Metabolite M11 [extracellular space] + H+ [extracellular space] → Donepezil Metabolite M11 [cytosol] + H+ [cytosol] | several | - | - | -
Glucuronate transport in via proton symport Donepezil Metabolite M12 | Donepezil Metabolite M12 [extracellular space] + H+ [extracellular space] → Donepezil Metabolite M12 [cytosol] + H+ [cytosol] | several | - | - | -
Glucuronate transport in via proton symport Donepezil Metabolite M13 | Donepezil Metabolite M13 [extracellular space] + H+ [extracellular space] → Donepezil Metabolite M13 [cytosol] + H+ [cytosol] | several | - | - | -
Glucuronate transport in via proton symport Donepezil Metabolite M14 | Donepezil Metabolite M14 [extracellular space] + H+ [extracellular space] → Donepezil Metabolite M14 [cytosol] + H+ [cytosol] | several | - | - | -
beta-glucuronidase reaction product export Donepezil Metabolite M9 | Donepezil Metabolite M9 [cytosol] → Donepezil Metabolite M9 [extracellular space] | several | - | - | -
Glucuronate transport in via proton symport Etravarine Dihydroxylated Glucuronide | Etravarine Dihydroxylated Glucuronide [extracellular space] + H+ [extracellular space] → Etravarine Dihydroxylated Glucuronide [cytosol] + H+ [cytosol] | several | - | - | -
beta-glucuronidase reaction product export Etravarine Dihydroxylated (M4  M5  M6) | Etravarine Dihydroxylated (M4, M5, M6) [cytosol] → Etravarine Dihydroxylated (M4, M5, M6) [extracellular space] | several | - | - | -
Glucuronate transport in via proton symport Dihydroxyvoriconazole Glucuronide | Dihydroxyvoriconazole Glucuronide [extracellular space] + H+ [extracellular space] → Dihydroxyvoriconazole Glucuronide [cytosol] + H+ [cytosol] | several | - | - | -
beta-glucuronidase reaction product export Dihydroxyvoriconazole | Dihydroxyvoriconazole [cytosol] → Dihydroxyvoriconazole [extracellular space] | several | - | - | -
Deoxyribose transport via ABC system | ATP [cytosol] + 2-deoxy-D-ribose [extracellular space] + H2O [cytosol] → ADP [cytosol] + 2-deoxy-D-ribose [cytosol] + H+ [cytosol] + phosphate [cytosol] | several | - | SAG0110_RS113090 and SAG0110_RS113095 and SAG0110_RS113085 and SAG0110_RS113080 | -
Glucuronate transport in via proton symport Dextrorphan O-Glucuronide | Dextrorphan O-Glucuronide [extracellular space] + H+ [extracellular space] → Dextrorphan O-Glucuronide [cytosol] + H+ [cytosol] | several | - | - | -
beta-glucuronidase reaction product export Dextrorphan | Dextrorphan [cytosol] → Dextrorphan [extracellular space] | several | - | - | -
D-Lactate Transport via Proton Symport | H+ [extracellular space] + D-lactate [extracellular space] ⇌ H+ [cytosol] + D-lactate [cytosol] | several | - | - | -
Glucuronate transport in via proton symport Efavirenz Glucuronide | Efavirenz Glucuronide [extracellular space] + H+ [extracellular space] → Efavirenz Glucuronide [cytosol] + H+ [cytosol] | several | - | - | -
beta-glucuronidase reaction product export Efavirenz | Efavirenz [cytosol] → Efavirenz [extracellular space] | several | - | - | -
Glucuronate transport in via proton symport Eltrombopag Glucuronide (M2) | Eltrombopag Glucuronide (M2) [extracellular space] + H+ [extracellular space] → Eltrombopag Glucuronide (M2) [cytosol] + H+ [cytosol] | several | - | - | -
Glucuronate transport in via proton symport Eltrombopag M3 (Glucuronide Conjugate) | Eltrombopag M3 (Glucuronide Conjugate) [extracellular space] + H+ [extracellular space] → Eltrombopag M3 (Glucuronide Conjugate) [cytosol] + H+ [cytosol] | several | - | - | -
Glucuronate transport in via proton symport Eltrombopag M4 (Glucuronide Conjugate) | Eltrombopag M4 (Glucuronide Conjugate) [extracellular space] + H+ [extracellular space] → Eltrombopag M4 (Glucuronide Conjugate) [cytosol] + H+ [cytosol] | several | - | - | -
beta-glucuronidase reaction product export Eltrombopag | Eltrombopag [cytosol] → Eltrombopag [extracellular space] | several | - | - | -
beta-glucuronidase reaction product export estradiol | Estradiol c [cytosol] → Estradiol c [extracellular space] | several | - | - | -
beta-glucuronidase reaction product export estriol | Estriol c [cytosol] → Estriol c [extracellular space] | several | - | - | -
beta-glucuronidase reaction product export estrone | Estrone cytosol [cytosol] → Estrone cytosol [extracellular space] | several | - | - | -
ethanol reversible transport via proton symport | Ethanol [extracellular space] + H+ [extracellular space] ⇌ Ethanol [cytosol] + H+ [cytosol] | several | - | - | -
Glucuronate transport in via proton symport Ezetimibe Glucuronide | Ezetimibe Glucuronide [extracellular space] + H+ [extracellular space] → Ezetimibe Glucuronide [cytosol] + H+ [cytosol] | several | - | - | -
beta-glucuronidase reaction product export Ezetimibe | Ezetimibe [cytosol] → Ezetimibe [extracellular space] | several | - | - | -
iron (II) transport via ABC system | ATP [cytosol] + Fe2+ [extracellular space] + H2O [cytosol] → ADP [cytosol] + Fe2+ [cytosol] + H+ [cytosol] + phosphate [cytosol] | several | - | - | -
iron (III) transport via ABC system | ATP [cytosol] + Fe3+ [extracellular space] + H2O [cytosol] → ADP [cytosol] + Fe3+ [cytosol] + H+ [cytosol] + phosphate [cytosol] | several | 3.6.3.30 | - | -
Ferrichrome transport via ABC module | ATP [cytosol] + Ferrichrome [extracellular space] + H2O [cytosol] → ADP [cytosol] + Ferrichrome [cytosol] + H+ [cytosol] + phosphate [cytosol] | several | - | (unknown gene and SAG0110_RS118385 and unknown genes and (SAG0110_RS116095 or SAG0110_RS118375) and unknown gene) | -
iron (III) dicitrate transport via ABC system | ATP [cytosol] + 2 Citrate [extracellular space] + Fe3+ [extracellular space] + H2O [cytosol] → ADP [cytosol] + 2 Citrate [cytosol] + Fe3+ [cytosol] + H+ [cytosol] + phosphate [cytosol] | several | - | SAG0110_RS118370 | -
Folate Transport via Proton Symport | Folate [extracellular space] + H+ [extracellular space] ⇌ Folate [cytosol] + H+ [cytosol] | several | - | - | -
formate transport via diffusion | Formate [extracellular space] ⇌ Formate [cytosol] | several | - | - | -
D-fructose transport via PEP:Pyr PTS | D-Fructose [extracellular space] + Phosphoenolpyruvate [cytosol] → D-Fructose 1-phosphate [cytosol] + Pyruvate [cytosol] | several | - | unknown gene and SAG0110_RS115840 and SAG0110_RS115840 and SAG0110_RS115840 and SAG0110_RS119150 | -
Glucuronate transport in via proton symport fluvstatin-glucuronide | fluvstatin-glucuronide [extracellular space] + H+ [extracellular space] → fluvstatin-glucuronide [cytosol] + H+ [cytosol] | several | - | - | -
Glucuronate transport in via proton symport des-isopropyl-dihydro-fluvastatin-tetranor-glucuronide | des-isopropyl-dihydro-fluvastatin-tetranor-glucuronide [extracellular space] + H+ [extracellular space] → des-isopropyl-dihydro-fluvastatin-tetranor-glucuronide [cytosol] + H+ [cytosol] | several | - | - | -
beta-glucuronidase reaction product export des-isopropyl-dihydro-fluvastatin-tetranor | des-isopropyl-dihydro-fluvastatin-tetranor [cytosol] → des-isopropyl-dihydro-fluvastatin-tetranor [extracellular space] | several | - | - | -
beta-glucuronidase reaction product export fluvastatin | fluvastatin [cytosol] → fluvastatin [extracellular space] | several | - | - | -
Galactitol transport via PEP:Pyr PTS | galactitol [extracellular space] + Phosphoenolpyruvate [cytosol] → Galactitol 1-phosphate [cytosol] + Pyruvate [cytosol] | several | - | SAG0110_RS121160 and SAG0110_RS119150 and unknown genes | -
D-galactose transport via ABC system | ATP [cytosol] + D-Galactose [extracellular space] + H2O [cytosol] → ADP [cytosol] + D-Galactose [cytosol] + H+ [cytosol] + phosphate [cytosol] | several | 3.6.3.17 | - | -
D-glucosamine transport via PEP:Pyr PTS | D-Glucosamine [extracellular space] + Phosphoenolpyruvate [cytosol] → D-Glucosamine 6-phosphate [cytosol] + Pyruvate [cytosol] | several | - | unknown gene and SAG0110_RS119150 | -
gbbtn[c] ABC transport | ATP [cytosol] + gamma-butyrobetaine [extracellular space] + H2O [cytosol] → ADP [cytosol] + gamma-butyrobetaine [cytosol] + H+ [cytosol] + phosphate [cytosol] | several | - | SAG0110_RS121200 and SAG0110_RS121195 and SAG0110_RS121200 | -
Glucuronate transport in via proton symport glucuronide-conjugate of 3-methoxy-acetaminophen | glucuronide-conjugate of 3-methoxy-acetaminophen [extracellular space] + H+ [extracellular space] → glucuronide-conjugate of 3-methoxy-acetaminophen [cytosol] + H+ [cytosol] | several | - | - | -
glucuronate transport in via proton symport | D-glucuronate [extracellular space] + H+ [extracellular space] ⇌ D-glucuronate [cytosol] + H+ [cytosol] | several | - | - | -
D-glucose transport via ABC system | ATP [cytosol] + D-glucose [extracellular space] + H2O [cytosol] → ADP [cytosol] + D-glucose [cytosol] + H+ [cytosol] + phosphate [cytosol] | several | 3.6.3.17 | SAG0110_RS120825 | -
D-glucose transport via PEP:Pyr PTS | D-glucose [extracellular space] + Phosphoenolpyruvate [cytosol] → D-Glucose 6-phosphate [cytosol] + Pyruvate [cytosol] | several | - | unknown genes and SAG0110_RS119150 and unknown genes or (SAG0110_RS120660 and SAG0110_RS120660) | -
L-glutamine transport via ABC system | ATP [cytosol] + L-glutamine [extracellular space] + H2O [cytosol] → ADP [cytosol] + L-glutamine [cytosol] + H+ [cytosol] + phosphate [cytosol] | several | 3.6.3.21 | SAG0110_RS116430 and SAG0110_RS116430 and SAG0110_RS116435 | -
Glucuronate transport in via proton symport Galantamine Glucuronide | Galantamine Glucuronide [extracellular space] + H+ [extracellular space] → Galantamine Glucuronide [cytosol] + H+ [cytosol] | several | - | - | -
beta-glucuronidase reaction product export Galantamine | Galantamine [cytosol] → Galantamine [extracellular space] | several | - | - | -
L-glutamate transport via proton symport, reversible | L-glutamate [extracellular space] + H+ [extracellular space] ⇌ L-glutamate [cytosol] + H+ [cytosol] | several | - | - | -
Glycyl-L-asparagine transport via ABC system | ATP [cytosol] + Glycyl-L-asparagine [extracellular space] + H2O [cytosol] → ADP [cytosol] + Glycyl-L-asparagine [cytosol] + H+ [cytosol] + phosphate [cytosol] | several | - | SAG0110_RS112915 or (SAG0110_RS112925 or SAG0110_RS116645) or (SAG0110_RS116640 or SAG0110_RS112920) or (SAG0110_RS112935 or SAG0110_RS118530) | -
Glycyl-L-aspartate transport via ABC system | ATP [cytosol] + Glycyl-L-aspartate [extracellular space] + H2O [cytosol] → ADP [cytosol] + Glycyl-L-aspartate [cytosol] + H+ [cytosol] + phosphate [cytosol] | several | - | SAG0110_RS112915 or (SAG0110_RS112925 or SAG0110_RS116645) or (SAG0110_RS116640 or SAG0110_RS112920) or (SAG0110_RS112935 or SAG0110_RS118530) | -
Glycine betaine transport via ABC system | ATP [cytosol] + glycine betaine [extracellular space] + H2O [cytosol] → ADP [cytosol] + glycine betaine [cytosol] + H+ [cytosol] + phosphate [cytosol] | several | - | (SAG0110_RS121195 and SAG0110_RS121200 and SAG0110_RS121200) or SAG0110_RS121525 or SAG0110_RS0112035 or SAG0110_RS121195 | -
Glycine betaine transport via proton symport, reversible | glycine betaine [extracellular space] + H+ [extracellular space] ⇌ glycine betaine [cytosol] + H+ [cytosol] | several | - | SAG0110_RS114090 | -
glycerol-3-phosphate transport in via proton symport | Glycerol 3-phosphate [extracellular space] + H+ [extracellular space] ⇌ Glycerol 3-phosphate [cytosol] + H+ [cytosol] | several | - | WP_000914221.1 or SAG0110_RS116300 | -
Gly-Cys ABC transporter | ATP [cytosol] + Gly-Cys [extracellular space] + H2O [cytosol] → ADP [cytosol] + Gly-Cys [cytosol] + H+ [cytosol] + phosphate [cytosol] | several | - | SAG0110_RS112915 or (SAG0110_RS112925 or SAG0110_RS116645) or (SAG0110_RS116640 or SAG0110_RS112920) or (SAG0110_RS118530 or SAG0110_RS112935) | -
Glycerol Transport via Channel | Glycerol [cytosol] ⇌ Glycerol [extracellular space] | several | - | QOR44_RS01580 or SAG0110_RS117330 or SAG0110_RS113575 | -
Glycyl-L-glutamine transport via ABC system | ATP [cytosol] + Glycyl-L-glutamine [extracellular space] + H2O [cytosol] → ADP [cytosol] + Glycyl-L-glutamine [cytosol] + H+ [cytosol] + phosphate [cytosol] | several | - | SAG0110_RS112915 or (SAG0110_RS112925 or SAG0110_RS116645) or (SAG0110_RS116640 or SAG0110_RS112920) or (SAG0110_RS112935 or SAG0110_RS118530) | -
Glycyl-L-glutamate transport via ABC system | ATP [cytosol] + Glycyl-L-glutamate [extracellular space] + H2O [cytosol] → ADP [cytosol] + Glycyl-L-glutamate [cytosol] + H+ [cytosol] + phosphate [cytosol] | several | - | SAG0110_RS112915 or (SAG0110_RS112925 or SAG0110_RS116645) or (SAG0110_RS116640 or SAG0110_RS112920) or (SAG0110_RS118530 or SAG0110_RS112935) | -
Transport of Glycylleucine by the Apical Pept1 Amino Acid Transporters | Glycylleucine [extracellular space] + H+ [extracellular space] → Glycylleucine [cytosol] + H+ [cytosol] | several | - | SAG0110_RS112915 or (SAG0110_RS116645 or SAG0110_RS112925) or (SAG0110_RS112920 or SAG0110_RS116640) or (SAG0110_RS118530 or SAG0110_RS112935) | -
Glycyl-L-methionine transport via ABC system | ATP [cytosol] + Glycyl-L-methionine [extracellular space] + H2O [cytosol] → ADP [cytosol] + Glycyl-L-methionine [cytosol] + H+ [cytosol] + phosphate [cytosol] | several | - | SAG0110_RS112915 or (SAG0110_RS116645 or SAG0110_RS112925) or (SAG0110_RS112920 or SAG0110_RS116640) or (SAG0110_RS112935 or SAG0110_RS118530) | -
Glycyl-L-phenylalanine transport via ABC system | ATP [cytosol] + Glycylphenylalanine [extracellular space] + H2O [cytosol] → ADP [cytosol] + Glycylphenylalanine [cytosol] + H+ [cytosol] + phosphate [cytosol] | several | - | SAG0110_RS112915 or (SAG0110_RS116645 or SAG0110_RS112925) or (SAG0110_RS112920 or SAG0110_RS116640) or (SAG0110_RS112935 or SAG0110_RS118530) | -
Glycyl-L-proline transport via ABC system | ATP [cytosol] + Glycylproline [extracellular space] + H2O [cytosol] → ADP [cytosol] + Glycylproline [cytosol] + H+ [cytosol] + phosphate [cytosol] | several | - | SAG0110_RS112915 or (SAG0110_RS116645 or SAG0110_RS112925) or (SAG0110_RS116640 or SAG0110_RS112920) or (SAG0110_RS118530 or SAG0110_RS112935) | -
Glycyl-L-tyrosine transport via ABC system | ATP [cytosol] + Glycyl-L-tyrosine [extracellular space] + H2O [cytosol] → ADP [cytosol] + Glycyl-L-tyrosine [cytosol] + H+ [cytosol] + phosphate [cytosol] | several | - | SAG0110_RS112915 or (SAG0110_RS116645 or SAG0110_RS112925) or (SAG0110_RS116640 or SAG0110_RS112920) or (SAG0110_RS112935 or SAG0110_RS118530) | -
Glucuronate transport in via proton symport Gemfibrozil 1-O-Beta-Glucuronide | Gemfibrozil 1-O-Beta-Glucuronide [extracellular space] + H+ [extracellular space] → Gemfibrozil 1-O-Beta-Glucuronide [cytosol] + H+ [cytosol] | several | - | - | -
Glucuronate transport in via proton symport M3 Glucuronide | M3 Glucuronide [extracellular space] + H+ [extracellular space] → M3 Glucuronide [cytosol] + H+ [cytosol] | several | - | - | -
beta-glucuronidase reaction product export Gemfibrozil M3 (Benzoic Acid Metabolite) | Gemfibrozil M3 (Benzoic Acid Metabolite) [cytosol] → Gemfibrozil M3 (Benzoic Acid Metabolite) [extracellular space] | several | - | - | -
Glucuronate transport in via proton symport M2 Glucuronide | M2 Glucuronide [extracellular space] + H+ [extracellular space] → M2 Glucuronide [cytosol] + H+ [cytosol] | several | - | - | -
beta-glucuronidase reaction product export Gemfibrozil M2 (Benzyl Alcohol Metabolite) | Gemfibrozil M2 (Benzyl Alcohol Metabolite) [cytosol] → Gemfibrozil M2 (Benzyl Alcohol Metabolite) [extracellular space] | several | - | - | -
Glucuronate transport in via proton symport M1 Glucuronide | M1 Glucuronide [extracellular space] + H+ [extracellular space] → M1 Glucuronide [cytosol] + H+ [cytosol] | several | - | - | -
beta-glucuronidase reaction product export Gemfibrozil M1 (4-Ring Hydroxylated Metabolite) | Gemfibrozil M1 (4-Ring Hydroxylated Metabolite) [cytosol] → Gemfibrozil M1 (4-Ring Hydroxylated Metabolite) [extracellular space] | several | - | - | -
beta-glucuronidase reaction product export Gemfibrozil | Gemfibrozil [cytosol] → Gemfibrozil [extracellular space] | several | - | - | -
Guanosine Transport in via Proton Symport Reversible | Guanosine [extracellular space] + H+ [extracellular space] ⇌ Guanosine [cytosol] + H+ [cytosol] | several | - | - | -
Glucuronate transport in via proton symport glucuronide-thiomethyl-acetaminophen conjugate | glucuronide-thiomethyl-acetaminophen conjugate [extracellular space] + H+ [extracellular space] → glucuronide-thiomethyl-acetaminophen conjugate [cytosol] + H+ [cytosol] | several | - | - | -
H2O Transport via Diffusion | H2O [extracellular space] ⇌ H2O [cytosol] | several | - | - | -
Heme transport via ABC system | ATP [cytosol] + H2O [cytosol] + Protoheme [extracellular space] → ADP [cytosol] + H+ [cytosol] + Protoheme [cytosol] + phosphate [cytosol] | several | 3.6.3.41 | - | -
Mercury (Hg+2) ABC transporter | ATP [cytosol] + H2O [cytosol] + Hg2+ [cytosol] → ADP [cytosol] + H+ [cytosol] + Hg2+ [extracellular space] + phosphate [cytosol] | several | - | SAG0110_RS117740 or SAG0110_RS117775 or SAG0110_RS117765 | -
Glucuronate transport in via proton symport Hesperetin 3 7-Diglucuronide | H+ [extracellular space] + Hesperetin 3,7-Diglucuronide [extracellular space] → H+ [cytosol] + Hesperetin 3,7-Diglucuronide [cytosol] | several | - | - | -
Glucuronate transport in via proton symport Hesperetin 3-O-Glucuronide 7-Sulfate | H+ [extracellular space] + Hesperetin 3-O-Glucuronide 7-Sulfate [extracellular space] → H+ [cytosol] + Hesperetin 3-O-Glucuronide 7-Sulfate [cytosol] | several | - | - | -
beta-glucuronidase reaction product export Hesperetin 3-O-Sulfate | Hesperetin 3-O-Sulfate [cytosol] → Hesperetin 3-O-Sulfate [extracellular space] | several | - | - | -
Glucuronate transport in via proton symport Hesperetin 7-O-Glucuronide 3-Sulfate | H+ [extracellular space] + Hesperetin 7-O-Glucuronide 3-Sulfate [extracellular space] → H+ [cytosol] + Hesperetin 7-O-Glucuronide 3-Sulfate [cytosol] | several | - | - | -
beta-glucuronidase reaction product export Hesperetin 7-O-Sulfate | Hesperetin 7-O-Sulfate [cytosol] → Hesperetin 7-O-Sulfate [extracellular space] | several | - | - | -
beta-glucuronidase reaction product export Hesperetin | Hesperetin [cytosol] → Hesperetin [extracellular space] | several | - | - | -
Glucuronate transport in via proton symport ibuprofen acyl glucuronide | H+ [extracellular space] + ibuprofen acyl glucuronide [extracellular space] → H+ [cytosol] + ibuprofen acyl glucuronide [cytosol] | several | - | - | -
beta-glucuronidase reaction product export ibuprofen-S | ibuprofen-S [cytosol] → ibuprofen-S [extracellular space] | several | - | - | -
L-isoleucine transport via ABC system | ATP [cytosol] + H2O [cytosol] + L-isoleucine [extracellular space] → ADP [cytosol] + H+ [cytosol] + L-isoleucine [cytosol] + phosphate [cytosol] | several | - | SAG0110_RS117680 or SAG0110_RS117670 or SAG0110_RS117675 or SAG0110_RS117665 | -
L-isoleucine reversible transport via proton symport | H+ [extracellular space] + L-isoleucine [extracellular space] ⇌ H+ [cytosol] + L-isoleucine [cytosol] | several | - | SAG0110_RS117400 or SAG0110_RS122605 | -
Glucuronate transport in via proton symport Indomethacin Glucuronide | H+ [extracellular space] + Indomethacin Glucuronide [extracellular space] → H+ [cytosol] + Indomethacin Glucuronide [cytosol] | several | - | - | -
beta-glucuronidase reaction product export Indomethacin | Indomethacin [cytosol] → Indomethacin [extracellular space] | several | - | - | -
Glucuronate transport in via proton symport Indanyl Glucuronide M1 | H+ [extracellular space] + Indanyl Glucuronide M1 [extracellular space] → H+ [cytosol] + Indanyl Glucuronide M1 [cytosol] | several | - | - | -
beta-glucuronidase reaction product export Indinavir | Indinavir [cytosol] → Indinavir [extracellular space] | several | - | - | -
Glucuronate transport in via proton symport Isosorbide 5-Mononitrate 2-Beta-D-Glucuronide | H+ [extracellular space] + Isosorbide 5-Mononitrate 2-Beta-D-Glucuronide [extracellular space] → H+ [cytosol] + Isosorbide 5-Mononitrate 2-Beta-D-Glucuronide [cytosol] | several | - | - | -
beta-glucuronidase reaction product export Isosorbide 5-Mononitrate | Isosorbide 5-Mononitrate [cytosol] → Isosorbide 5-Mononitrate [extracellular space] | several | - | - | -
Glucuronate transport in via proton symport Ketoprofen Glucuronide | H+ [extracellular space] + Ketoprofen Glucuronide [extracellular space] → H+ [cytosol] + Ketoprofen Glucuronide [cytosol] | several | - | - | -
beta-glucuronidase reaction product export Ketoprofen (2-(3-Benzoylphenyl)Propionic Acid) | Ketoprofen (2-(3-Benzoylphenyl)Propionic Acid) [cytosol] → Ketoprofen (2-(3-Benzoylphenyl)Propionic Acid) [extracellular space] | several | - | - | -
L-leucine transport via ABC system | ATP [cytosol] + H2O [cytosol] + L-leucine [extracellular space] → ADP [cytosol] + H+ [cytosol] + L-leucine [cytosol] + phosphate [cytosol] | several | - | SAG0110_RS117680 or SAG0110_RS117670 or SAG0110_RS117675 or SAG0110_RS117665 or SAG0110_RS117660 | -
L-leucine reversible transport via proton symport | H+ [extracellular space] + L-leucine [extracellular space] ⇌ H+ [cytosol] + L-leucine [cytosol] | several | - | SAG0110_RS122605 or SAG0110_RS117400 | -
beta-glucuronidase reaction product export Losartan-E3174/ losartan-M6 | Losartan-E3174/ losartan-M6 [cytosol] → Losartan-E3174/ losartan-M6 [extracellular space] | several | - | - | -
Glucuronate transport in via proton symport Losartan-N1-glucuronide | H+ [extracellular space] + Losartan-N1-glucuronide [extracellular space] → H+ [cytosol] + Losartan-N1-glucuronide [cytosol] | several | - | - | -
Glucuronate transport in via proton symport Losartan-M4 (glucuronide derivative) | H+ [extracellular space] + Losartan-M4 (glucuronide derivative) [extracellular space] → H+ [cytosol] + Losartan-M4 (glucuronide derivative) [cytosol] | several | - | - | -
Glucuronate transport in via proton symport Losartan-N2-glucuronide / Losartan-M7 | H+ [extracellular space] + Losartan-N2-glucuronide / Losartan-M7 [extracellular space] → H+ [cytosol] + Losartan-N2-glucuronide / Losartan-M7 [cytosol] | several | - | - | -
beta-glucuronidase reaction product export Losartan | Losartan [cytosol] → Losartan [extracellular space] | several | - | - | -
L-lysine reversible transport via proton symport | H+ [extracellular space] + L-lysine [extracellular space] ⇌ H+ [cytosol] + L-lysine [cytosol] | several | - | - | -
L-Lactate Reversible Transport via Proton Symport | H+ [extracellular space] + L-lactate [extracellular space] ⇌ H+ [cytosol] + L-lactate [cytosol] | several | - | - | -
maltohexaose transport via ABC system | ATP [cytosol] + H2O [cytosol] + Maltohexaose [extracellular space] → ADP [cytosol] + H+ [cytosol] + Maltohexaose [cytosol] + phosphate [cytosol] | several | - | SAG0110_RS116325 or SAG0110_RS116330 or SAG0110_RS116320 | -
Maltotriose transport via ABC system | ATP [cytosol] + H2O [cytosol] + maltotriose [extracellular space] → ADP [cytosol] + H+ [cytosol] + maltotriose [cytosol] + phosphate [cytosol] | several | 3.6.3 | unknown gene and SAG0110_RS116325 and SAG0110_RS116320 and SAG0110_RS116330 | -
maltose transport via ABC system | ATP [cytosol] + H2O [cytosol] + Maltose [extracellular space] → ADP [cytosol] + H+ [cytosol] + Maltose [cytosol] + phosphate [cytosol] | several | 3.6.3.19 | SAG0110_RS120825 or (SAG0110_RS116325 and SAG0110_RS116320 and SAG0110_RS116330) | -
maltose transport via PEP:Pyr PTS | Maltose [extracellular space] + Phosphoenolpyruvate [cytosol] → Maltose 6-phosphate [cytosol] + Pyruvate [cytosol] | several | - | SAG0110_RS120660 and SAG0110_RS119150 and SAG0110_RS120660 and unknown gene | -
D-mannose transport via PEP:Pyr PTS | D-Mannose [extracellular space] + Phosphoenolpyruvate [cytosol] → D-Mannose 6-phosphate [cytosol] + Pyruvate [cytosol] | several | - | (SAG0110_RS120715 or SAG0110_RS114690) or (unknown gene and SAG0110_RS114700 and SAG0110_RS119150 and SAG0110_RS114700 and SAG0110_RS114695) | -
Glucuronate transport in via proton symport Midazolam-glucuronide | H+ [extracellular space] + Midazolam-Glucuronide [extracellular space] → H+ [cytosol] + Midazolam-Glucuronide [cytosol] | several | - | - | -
Glucuronate transport in via proton symport Midazolam Glucuronide | H+ [extracellular space] + Midazolam Glucuronide [extracellular space] → H+ [cytosol] + Midazolam Glucuronide [cytosol] | several | - | - | -
beta-glucuronidase reaction product export Midazolam | Midazolam [cytosol] → Midazolam [extracellular space] | several | - | - | -
L-methionyl-L-alanine transport via ABC system | ATP [cytosol] + H2O [cytosol] + L-methionyl-L-alanine [extracellular space] → ADP [cytosol] + H+ [cytosol] + L-methionyl-L-alanine [cytosol] + phosphate [cytosol] | several | - | SAG0110_RS112915 or (SAG0110_RS116645 or SAG0110_RS112925) or (SAG0110_RS116640 or SAG0110_RS112920) or (SAG0110_RS112935 or SAG0110_RS118530) | -
D-methionine transport via ABC system | ATP [cytosol] + H2O [cytosol] + D-Methionine [extracellular space] → ADP [cytosol] + H+ [cytosol] + D-Methionine [cytosol] + phosphate [cytosol] | several | - | (SAG0110_RS117390 or SAG0110_RS119375) and (SAG0110_RS117375 or SAG0110_RS118570 or SAG0110_RS119370) and unknown gene | -
L-methionine S-oxide transport via ABC system | ATP [cytosol] + H2O [cytosol] + L-Methionine Sulfoxide [extracellular space] → ADP [cytosol] + H+ [cytosol] + L-Methionine Sulfoxide [cytosol] + phosphate [cytosol] | several | - | (SAG0110_RS117390 or SAG0110_RS119375) and (SAG0110_RS119370 or SAG0110_RS118570 or SAG0110_RS117375) and unknown gene | -
L-methionine R-oxide transport via ABC system | ATP [cytosol] + H2O [cytosol] + L-methionine-R-sulfoxide [extracellular space] → ADP [cytosol] + H+ [cytosol] + L-methionine-R-sulfoxide [cytosol] + phosphate [cytosol] | several | - | (SAG0110_RS119375 or SAG0110_RS117390) and unknown gene and (SAG0110_RS118570 or SAG0110_RS119370 or SAG0110_RS117375) | -
L-methionine transport via ABC system | ATP [cytosol] + H2O [cytosol] + L-methionine [extracellular space] → ADP [cytosol] + H+ [cytosol] + L-methionine [cytosol] + phosphate [cytosol] | several | - | (SAG0110_RS117390 or SAG0110_RS119375) and unknown gene and (SAG0110_RS119370 or SAG0110_RS118570 or SAG0110_RS117375) | -
Glucuronate transport in via proton symport Misonidazole Glucuronide | H+ [extracellular space] + Misonidazole Glucuronide [extracellular space] → H+ [cytosol] + Misonidazole Glucuronide [cytosol] | several | - | - | -
beta-glucuronidase reaction product export Misonidazole | Misonidazole [cytosol] → Misonidazole [extracellular space] | several | - | - | -
Menaquinone secretion (menaquinone 7) | Menaquinone 7 [extracellular space] → Menaquinone 7 [cytosol] | several | - | - | -
mannitol transport via PEP:Pyr PTS | D-Mannitol [extracellular space] + Phosphoenolpyruvate [cytosol] → D-Mannitol 1-phosphate [cytosol] + Pyruvate [cytosol] | several | - | unknown genes and SAG0110_RS119150 | -
manganese transport via ABC system | ATP [cytosol] + H2O [cytosol] + Mn2+ [extracellular space] → ADP [cytosol] + H+ [cytosol] + Mn2+ [cytosol] + phosphate [cytosol] | several | 3.6.3.35 | SAG0110_RS122700 and SAG0110_RS122695 and SAG0110_RS122705 and unknown gene | -
manganese transport in via proton symport | H+ [extracellular space] + Mn2+ [extracellular space] → H+ [cytosol] + Mn2+ [cytosol] | several | - | SAG0110_RS112800 or SAG0110_RS119520 | -
Glucuronate transport in via proton symport Morphine 3-Glucuronide | H+ [extracellular space] + Morphine 3-Glucuronide [extracellular space] → H+ [cytosol] + Morphine 3-Glucuronide [cytosol] | several | - | - | -
Glucuronate transport in via proton symport Morphine 6-Glucuronide | H+ [extracellular space] + Morphine 6-Glucuronide [extracellular space] → H+ [cytosol] + Morphine 6-Glucuronide [cytosol] | several | - | - | -
beta-glucuronidase reaction product export Morphine | Morphine [cytosol] → Morphine [extracellular space] | several | - | - | -
Glucuronate transport in via proton symport Metronidazole Beta-D-Glucuronide | H+ [extracellular space] + Metronidazole Beta-D-Glucuronide [extracellular space] → H+ [cytosol] + Metronidazole Beta-D-Glucuronide [cytosol] | several | - | - | -